One subsystem of SRR9275361.asm1 (Gibbons-Lab/2021_microbiome_course_data), a genome-scale metabolic model of an organism or community that the file does not name: 12 reactions and 15 genes.
The model file names no subsystems; reactions are grouped by the subsystem or pathway that their identifiers have in BiGG, VMH, KEGG or MetaCyc, so a group may be only a fragment of its pathway.

1. L-arginine transport via ABC system, EC 3.6.3.21
   L-Arginine [extracellular space] + ATP [cytosol] + H2O [cytosol] => ADP [cytosol] + L-Arginine [cytosol] + H+ [cytosol] + Phosphate [cytosol]
   Genes: k141_19_33 or k141_20_2 or k141_40_50 or k141_80_8 or (k141_20_2 and k141_80_7) or (k141_20_2 and k141_20_3 and k141_80_7)
   Rhea 29879, 29880; MetaNetX MNXR95952

2. L-asparagine transport via ABC system
   L-Asparagine [extracellular space] + ATP [cytosol] + H2O [cytosol] => ADP [cytosol] + L-Asparagine [cytosol] + H+ [cytosol] + Phosphate [cytosol]
   Genes: k141_19_33 or k141_20_2 or k141_40_50 or k141_80_8
   MetaNetX MNXR96065

3. Glycine transport via ABC system
   ATP [cytosol] + Glycine [extracellular space] + H2O [cytosol] => ADP [cytosol] + Glycine [cytosol] + H+ [cytosol] + Phosphate [cytosol]
   Genes: k141_19_33 or k141_20_2 or k141_40_50 or k141_80_8
   MetaNetX MNXR100367

4. L-lysine transport via ABC system, EC 3.6.3.21
   ATP [cytosol] + H2O [cytosol] + L-Lysine [extracellular space] => ADP [cytosol] + H+ [cytosol] + L-Lysine [cytosol] + Phosphate [cytosol]
   Genes: k141_19_33 or k141_19_36 or k141_20_2 or k141_40_50 or k141_80_8
   Rhea 29887, 29888; MetaNetX MNXR101265

5. NAabc
   ATP [cytosol] + H2O [cytosol] + Sodium [extracellular space] => ADP [cytosol] + H+ [cytosol] + Sodium [cytosol] + Phosphate [cytosol]
   Genes: k141_60_16 or k141_71_71

6. NO3abc
   ATP [cytosol] + H2O [cytosol] + Nitrate [extracellular space] => ADP [cytosol] + H+ [cytosol] + Nitrate [cytosol] + Phosphate [cytosol]
   Genes: k141_19_60

7. PHEabc
   ATP [cytosol] + H2O [cytosol] + L-Phenylalanine [extracellular space] => ADP [cytosol] + H+ [cytosol] + L-Phenylalanine [cytosol] + Phosphate [cytosol]
   Genes: k141_19_33 or k141_20_2 or k141_40_50 or k141_80_8

8. Raffinose transport via ABC system (import)
   ATP [cytosol] + H2O [cytosol] + Raffinose [extracellular space] => ADP [cytosol] + H+ [cytosol] + Phosphate [cytosol] + Raffinose [cytosol]
   Genes: k141_63_4
   MetaNetX MNXR103417

9. L-serine transport via ABC system
   ATP [cytosol] + H2O [cytosol] + L-Serine [extracellular space] => ADP [cytosol] + H+ [cytosol] + Phosphate [cytosol] + L-Serine [cytosol]
   Genes: k141_19_33 or k141_20_2 or k141_40_50 or k141_80_8
   MetaNetX MNXR104351

10. L-threonine transport via ABC system
   ATP [cytosol] + H2O [cytosol] + L-Threonine [extracellular space] => ADP [cytosol] + H+ [cytosol] + Phosphate [cytosol] + L-Threonine [cytosol]
   Genes: k141_19_33 or k141_20_2 or k141_40_50 or k141_80_8 or (k141_81_19 and k141_81_20 and k141_81_21 and k141_81_22)
   MetaNetX MNXR104849

11. TRPabc
   ATP [cytosol] + H2O [cytosol] + L-Tryptophan [extracellular space] => ADP [cytosol] + H+ [cytosol] + Phosphate [cytosol] + L-Tryptophan [cytosol]
   Genes: k141_19_33 or k141_20_2 or k141_40_50 or k141_80_8

12. TYRabc
   ATP [cytosol] + H2O [cytosol] + L-Tyrosine [extracellular space] => ADP [cytosol] + H+ [cytosol] + Phosphate [cytosol] + L-Tyrosine [cytosol]
   Genes: k141_19_33 or k141_20_2 or k141_40_50 or k141_80_8

Genes: k141_19_33, k141_20_2, k141_40_50, k141_80_8, k141_80_7, k141_20_3, k141_19_36, k141_60_16, k141_71_71, k141_19_60, k141_63_4, k141_81_19, k141_81_20, k141_81_21, k141_81_22

Subsystem: ATP-driven transport